Pyrimidine catabolism in Escherichia coli 96 0427
Subsystem of AGORA2 Escherichia coli 96 0427, a genome-scale metabolic model of Escherichia coli 96 0427, version 2.01. It holds 16 reactions and 18 genes.

- 2-Deoxy-5-hydroxymethylcytidine-5-diphosphate + ATP ⇌ 2-Deoxy-5-hydroxymethylcytidine-5-triphosphate + ADP in the cytosol. ATP:2-deoxy-5-hydroxymethylcytidine-5-diphosphate phosphotransferase, encoded by WP_000963837.1.
- cytosine + H2O + H+ → Ammonium + uracil in the cytosol. Cytosine Deaminase (EC 3.5.4.1), encoded by WP_001301830.1 or BB96_RS22480. Rhea 20608; KEGG R00974; MetaNetX MNXR96927.
- phosphate + Uridine ⇌ alpha-D-Ribose 1-phosphate + uracil in the cytosol. Pyrimidine-Nucleoside Phosphorylase (Uracil) (EC 2.4.2.2, 2.4.2.3), encoded by WP_000045180.1 or BB96_RS02815. Rhea 24391; KEGG R01876; MetaNetX MNXR103377.
- dCTP + 2 H2O → dUMP + Ammonium + Diphosphate in the cytosol. dCTP aminohydrolase (dUMP-forming), encoded by WP_000553550.1 or BB96_RS11220. MetaNetX MNXR93919.
- dUMP + H2O → Deoxyuridine + phosphate in the cytosol. 5-Nucleotidase (dUMP) (EC 3.1.3.5, 3.1.3.89), encoded by BB96_RS21760 or BB96_RS08360. Rhea 29358; KEGG R02102; MetaNetX MNXR102028.
- 5,6-dihydrouracil + H2O → N-carbamoyl-beta-alaninate + H+ in the cytosol. Dihydropyrimidinase (5, 6-Dihydrouracil) (EC 3.5.2.2), encoded by BB96_RS01195. Rhea 16124; KEGG R02269; MetaNetX MNXR97432.
- 5,6-dihydrothymine + H2O → 3-Ureidoisobutyrate + H+ in the cytosol. Dihydropyrimidinase (Dihydrothymine) (EC 3.5.2.2), encoded by BB96_RS01195. MetaNetX MNXR97433.
- dUTP + H2O → dUMP + H+ + Diphosphate in the cytosol. DUTP Diphosphatase (EC 3.6.1.-, 3.6.1.23, 3.6.1.9), encoded by (BB96_RS03915 or WP_000976070.1) or (WP_001301859.1 or WP_001281927.1 or BB96_RS06770). Rhea 10251; KEGG R02100; MetaNetX MNXR97822.
- 5-Methylcytosine + H2O + H+ → Ammonium + Thymine in the cytosol. 5-Methylcytosine aminohydrolase (EC 3.5.4.1), encoded by WP_001301830.1 or BB96_RS22480. MetaNetX MNXR83288.
- phosphate + Thymidine ⇌ 2-Deoxy-D-ribose 1-phosphate + Thymine in the cytosol. Thymidine Phosphorylase (EC 2.4.2.2, 2.4.2.4), encoded by BB96_RS00205 or WP_000477811.1. KEGG R01570; MetaNetX MNXR104887.
- H2O + UMP → phosphate + Uridine in the cytosol. 5-Nucleotidase (UMP) (EC 3.1.3.5), encoded by BB96_RS21760. Rhea 29362; KEGG R00963; MetaNetX MNXR102032.
- dCMP + H2O → Deoxycytidine + phosphate in the cytosol. 5-Nucleotidase (dCMP) (EC 3.1.3.5, 3.1.3.89), encoded by BB96_RS21760. Rhea 29366; KEGG R01664; MetaNetX MNXR102033.
- Deoxycytidine + H2O + H+ → Deoxyuridine + Ammonium in the cytosol. Deoxycytidine Deaminase (EC 3.5.4.5), encoded by (BB96_RS11220 or WP_000553550.1) or BB96_RS21505. Rhea 13436; KEGG R02485; MetaNetX MNXR97207.
- CMP + H2O → Cytidine + phosphate in the cytosol. 5-Nucleotidase (CMP) (EC 3.1.3.5, 3.1.3.91), encoded by BB96_RS21760. Rhea 29370; KEGG R00511; MetaNetX MNXR102034.
- Cytidine + H2O + H+ → Ammonium + Uridine in the cytosol. Cytidine Deaminase (EC 3.5.4.5), encoded by (BB96_RS11220 or WP_000553550.1) or BB96_RS21505. Rhea 16072; KEGG R01878; MetaNetX MNXR97039.
- dTMP + H2O → phosphate + Thymidine in the cytosol. 5-Nucleotidase (dTMP) (EC 3.1.3.35, 3.1.3.5, 3.1.3.89), encoded by BB96_RS21760. Rhea 11083; KEGG R01569; MetaNetX MNXR102035.

Genes: WP_000963837.1, WP_001301830.1, BB96_RS22480, BB96_RS11220, WP_000553550.1, BB96_RS21505, BB96_RS01195, BB96_RS03915, WP_000976070.1, WP_001301859.1, WP_001281927.1, BB96_RS06770, BB96_RS21760, BB96_RS08360, WP_000045180.1, BB96_RS02815, BB96_RS00205, WP_000477811.1